A KEGG organism pathway
Organism: Francisella tularensis subsp. novicida F6168 (Prokaryotes > Bacteria > other Gammaproteobacteria > Francisella)
The steps and any description are KEGG's general ones. This genome's genes are matched to them by orthology.

[Reaction sequence 1]
Step 1: UDP-N-acetyl-alpha-D-glucosamine => UDP-2-acetamido-2,6-dideoxy-beta-L-arabino-hexos-4-ulose. UDP-N-acetyl-alpha-D-glucosamine <=> UDP-2-acetamido-2,6-dideoxy-beta-L-arabino-hexos-4-ulose + H2O (R09697, EC 4.2.1.115). Catalysed by UDP-N-acetylglucosamine 4,6-dehydratase: AS84_1078.
Step 2: UDP-2-acetamido-2,6-dideoxy-beta-L-arabino-hexos-4-ulose <=> UDP-2-acetamido-2,6-dideoxy-beta-L-lyxo-4-hexulose (R12553, EC 1.1.1.367). Catalysed by UDP-2-acetamido-2,6-beta-L-arabino-hexul-4-ose reductase: AS84_1079.
Step 3: UDP-2-acetamido-2,6-dideoxy-beta-L-lyxo-4-hexulose => UDP-2-acetamido-2,6-dideoxy-beta-L-talose. UDP-2-acetamido-2,6-dideoxy-beta-L-lyxo-4-hexulose + NADPH + H+ <=> UDP-2-acetamido-2,6-dideoxy-beta-L-talose + NADP+ (R12552, EC 1.1.1.367). Catalysed by UDP-2-acetamido-2,6-beta-L-arabino-hexul-4-ose reductase: AS84_1079.
Step 4: UDP-2-acetamido-2,6-dideoxy-beta-L-talose <=> UDP-N-acetyl-beta-L-fucosamine (R10676, EC 5.1.3.28). Catalysed by UDP-N-acetyl-L-fucosamine synthase: AS84_1080.

[Reaction sequence 2]
Step 1: GDP-mannose => GDP-4-dehydro-6-deoxy-D-mannose. GDP-mannose <=> GDP-4-dehydro-6-deoxy-D-mannose + H2O (R00888, EC 4.2.1.47). Catalysed by GDPmannose 4,6-dehydratase: gmd (AS84_1301).
Step 2: GDP-4-dehydro-6-deoxy-D-mannose => GDP-L-fucose. GDP-L-fucose + NADP+ <=> GDP-4-dehydro-6-deoxy-D-mannose + NADPH + H+ (R05692, EC 1.1.1.271). Catalysed by GDP-L-fucose synthase: fcl (AS84_1302).

[Reaction sequence 3 (genes listed for only part of it)]
Step 1: D-Glucose 1-phosphate => dTDP-glucose. dTTP + D-Glucose 1-phosphate <=> Diphosphate + dTDP-glucose (R02328, EC 2.7.7.24). Catalysed by glucose-1-phosphate thymidylyltransferase: rfbA (AS84_1089).
Step 2: dTDP-glucose => dTDP-4-oxo-6-deoxy-D-glucose. dTDP-glucose <=> dTDP-4-oxo-6-deoxy-D-glucose + H2O (R06513, EC 4.2.1.46). Catalysed by dTDP-glucose 4,6-dehydratase: rfbB (AS84_1091).
Step 3: dTDP-4-oxo-6-deoxy-D-glucose => dTDP-4-dehydro-beta-L-rhamnose. Reaction R06514. No gene is listed for this step.
Step 4: dTDP-4-dehydro-beta-L-rhamnose => dTDP-L-rhamnose. Reaction R02777. No gene is listed for this step.

[Further reactions]
  UDP-N-acetyl-alpha-D-glucosamine => UDP-2-acetamido-4-dehydro-2,6-dideoxyglucose. UDP-N-acetyl-alpha-D-glucosamine <=> UDP-2-acetamido-4-dehydro-2,6-dideoxyglucose + H2O (R10266, EC 4.2.1.135). Catalysed by UDP-N-acetylglucosamine 4,6-dehydratase: AS84_1074.
  UDP-glucose => UDP-glucuronate. UDP-glucose + H2O + 2 NAD+ <=> UDP-glucuronate + 2 NADH + 2 H+ (R00286, EC 1.1.1.22). Catalysed by UDPglucose 6-dehydrogenase: AS84_1296.
  D-Mannose 1-phosphate <=> GDP-mannose. GTP + D-Mannose 1-phosphate <=> Diphosphate + GDP-mannose (R00885, EC 2.7.7.13). Catalysed by mannose-1-phosphate guanylyltransferase: AS84_1092.
  D-Glucose 1-phosphate <=> UDP-glucose. UTP + D-Glucose 1-phosphate <=> Diphosphate + UDP-glucose (R00289, EC 2.7.7.9). Catalysed by UTP--glucose-1-phosphate uridylyltransferase: galU (AS84_1814).
  N-Acetyl-alpha-D-glucosamine 1-phosphate => UDP-N-acetyl-alpha-D-glucosamine. UTP + N-Acetyl-alpha-D-glucosamine 1-phosphate <=> Diphosphate + UDP-N-acetyl-alpha-D-glucosamine (R00416, EC 2.7.7.23). Catalysed by bifunctional UDP-N-acetylglucosamine pyrophosphorylase / glucosamine-1-phosphate N-acetyltransferase: glmU (AS84_202).

[Other genes on the map]
  galE (AS84_1292): UDP-glucose 4-epimerase GalE [K01784; EC 5.1.3.2]
  AS84_1297: 3-beta hydroxysteroid dehydrogenase/isomerase family protein [K01784; EC 5.1.3.2]
  AS84_292: mannose-6-phosphate isomerase family protein [K01809; EC 5.3.1.8]
  AS84_1093: phosphoglucomutase/phosphomannomutase, alpha/beta/alpha domain III family protein [K01840; EC 5.4.2.8]

Name of this pathway: O-Antigen nucleotide sugar biosynthesis - Francisella tularensis subsp. novicida F6168
KEGG pathway ftd00541
Class: Metabolism > Glycan biosynthesis and metabolism

[Modules complete in this genome]
  CMP-KDO biosynthesis, ribulose-5P => CMP-KDO (M00063)
  UDP-L-FucNAc biosynthesis, UDP-GlcNAc => UDP-L-FucNAc (M00923)
  GDP-L-Fuc biosynthesis, GDP-Man => GDP-L-Fuc (M01016)
